One subsystem of Lactobacillus johnsonii strain UMNLJ50 (Tjmoutinho/Lactobacillus), a genome-scale metabolic model of Lactobacillus johnsonii: 4 reactions and 5 genes.
The model file names no subsystems; reactions are grouped by the subsystem or pathway that their identifiers have in BiGG, VMH, KEGG or MetaCyc, so a group may be only a fragment of its pathway.

1. beta-D-Galactosyl-1,4-beta-D-glucosylceramide galactohydrolase, EC 3.2.1.23
   H2O + LacCer <=> Galactose + Glucocerebroside  (cytosol)
   Genes: 33959_._339_._peg_._1013 or 33959_._339_._peg_._679 or 33959_._339_._peg_._7

2. beta-D-Galactosyl-1,4-beta-D-glucosylceramide galactohydrolase, EC 3.2.1.23
   H2O + LacCer <=> beta D-Galactose + Glucocerebroside  (cytosol)
   Genes: 33959_._339_._peg_._1013 or 33959_._339_._peg_._679 or 33959_._339_._peg_._7

3. Sphingomyelin cholinephosphohydrolase, EC 3.1.4.12
   H2O + Sphingomyelin <=> H+ + Ceramide + Phosphocholine  (cytosol)
   Genes: 33959_._339_._peg_._936

4. Acylneuraminyl hydrolase, EC 3.2.1.18
   Neu5Ac + Cerebroside <=> H2O + GM4  (cytosol)
   Genes: 33959_._339_._peg_._1297

Subsystem: Sphingolipid metabolism